Pathway: 2-Oxocarboxylic acid metabolism - Psychroflexus torquis
KEGG pathway ptq01210
Organism: Psychroflexus torquis (Prokaryotes > Bacteria > Bacteroidota > Psychroflexus)
Projected from a reference pathway through KEGG orthologs, so not all of it need apply to this organism.
Class: Pathway map

Valine/isoleucine biosynthesis, pyruvate => valine / 2-oxobutanoate => isoleucine (module M00019, complete in this genome):
(1) Pyruvate => (S)-2-Acetolactate. (S)-2-Acetolactate + CO2 <=> 2 Pyruvate (R00226, EC 2.2.1.6). Catalysed by acetolactate synthase I/II/III large subunit: P700755_000066; acetolactate synthase I/III small subunit: P700755_000065.
(2) (S)-2-Acetolactate <=> 3-Hydroxy-3-methyl-2-oxobutanoic acid (R05071, EC 1.1.1.86). Catalysed by ketol-acid reductoisomerase: P700755_000064.
(3) 3-Hydroxy-3-methyl-2-oxobutanoic acid => (R)-2,3-Dihydroxy-3-methylbutanoate. (R)-2,3-Dihydroxy-3-methylbutanoate + NADP+ <=> 3-Hydroxy-3-methyl-2-oxobutanoic acid + NADPH + H+ (R04440, EC 1.1.1.86). Catalysed by ketol-acid reductoisomerase: P700755_000064.
Alternative to steps 2-3: (S)-2-Acetolactate => (R)-2,3-Dihydroxy-3-methylbutanoate. (R)-2,3-Dihydroxy-3-methylbutanoate + NADP+ <=> (S)-2-Acetolactate + NADPH + H+ (R04439, EC 1.1.1.86). Catalysed by ketol-acid reductoisomerase: P700755_000064.
(4) (R)-2,3-Dihydroxy-3-methylbutanoate => 3-Methyl-2-oxobutanoic acid. (R)-2,3-Dihydroxy-3-methylbutanoate <=> 3-Methyl-2-oxobutanoic acid + H2O (R04441, EC 4.2.1.9). Catalysed by dihydroxy-acid dehydratase: P700755_000067.
(5) 3-Methyl-2-oxobutanoic acid <=> L-Valine. L-Valine + 2-Oxoglutarate <=> 3-Methyl-2-oxobutanoic acid + L-Glutamate (R01214, EC 2.6.1.42). Catalysed by branched-chain amino acid aminotransferase: P700755_002557, P700755_003701.
(6) New starting compound: 2-Oxobutanoate => (S)-2-Aceto-2-hydroxybutanoate. Pyruvate + 2-Oxobutanoate <=> (S)-2-Aceto-2-hydroxybutanoate + CO2 (R08648, EC 2.2.1.6). Catalysed by acetolactate synthase I/II/III large subunit: P700755_000066; acetolactate synthase I/III small subunit: P700755_000065.
(7) (S)-2-Aceto-2-hydroxybutanoate <=> (R)-3-Hydroxy-3-methyl-2-oxopentanoate (R05069, EC 1.1.1.86). Catalysed by ketol-acid reductoisomerase: P700755_000064.
(8) (R)-3-Hydroxy-3-methyl-2-oxopentanoate => (R)-2,3-Dihydroxy-3-methylpentanoate. (R)-2,3-Dihydroxy-3-methylpentanoate + NADP+ <=> (R)-3-Hydroxy-3-methyl-2-oxopentanoate + NADPH + H+ (R05068, EC 1.1.1.86). Catalysed by ketol-acid reductoisomerase: P700755_000064.
(9) (R)-2,3-Dihydroxy-3-methylpentanoate => (S)-3-Methyl-2-oxopentanoic acid. (R)-2,3-Dihydroxy-3-methylpentanoate <=> (S)-3-Methyl-2-oxopentanoic acid + H2O (R05070, EC 4.2.1.9). Catalysed by dihydroxy-acid dehydratase: P700755_000067.
(10) (S)-3-Methyl-2-oxopentanoic acid <=> L-Isoleucine. L-Isoleucine + 2-Oxoglutarate <=> (S)-3-Methyl-2-oxopentanoic acid + L-Glutamate (R02199, EC 2.6.1.42). Catalysed by branched-chain amino acid aminotransferase: P700755_002557, P700755_003701.

Citrate cycle, first carbon oxidation, oxaloacetate => 2-oxoglutarate (module M00010, complete in this genome):
(1) Oxaloacetate + Acetyl-CoA => Citrate. Citrate + CoA <=> Acetyl-CoA + H2O + Oxaloacetate (R00351, EC 2.3.3.1). Catalysed by citrate synthase: P700755_000985.
(2) Citrate => Isocitrate. Citrate <=> cis-Aconitate + H2O (R01325, EC 4.2.1.3). Catalysed by aconitate hydratase: P700755_003054, P700755_003821. Then: Isocitrate <=> cis-Aconitate + H2O (R01900, EC 4.2.1.3). Catalysed by aconitate hydratase: P700755_003054, P700755_003821. Alternatively: Citrate <=> Isocitrate (R01324, EC 4.2.1.3). Catalysed by aconitate hydratase: P700755_003054, P700755_003821.
(3) Isocitrate => 2-Oxoglutarate. Isocitrate + NADP+ <=> Oxalosuccinate + NADPH + H+ (R01899, EC 1.1.1.42). Catalysed by isocitrate dehydrogenase: P700755_002498, P700755_003344. Then: Oxalosuccinate <=> 2-Oxoglutarate + CO2 (R00268, EC 1.1.1.42). Catalysed by isocitrate dehydrogenase: P700755_002498, P700755_003344. Alternatively: Isocitrate + NADP+ <=> 2-Oxoglutarate + CO2 + NADPH + H+ (R00267, EC 1.1.1.42). Catalysed by isocitrate dehydrogenase: P700755_002498, P700755_003344.

Leucine biosynthesis, 2-oxoisovalerate => 2-oxoisocaproate (module M00432, complete in this genome):
(1) 3-Methyl-2-oxobutanoic acid + Acetyl-CoA => alpha-Isopropylmalate. alpha-Isopropylmalate + CoA <=> Acetyl-CoA + 3-Methyl-2-oxobutanoic acid + H2O (R01213, EC 2.3.3.13). Catalysed by 2-isopropylmalate synthase: P700755_000050.
(2) alpha-Isopropylmalate => (2R,3S)-3-Isopropylmalate. alpha-Isopropylmalate <=> 2-Isopropylmaleate + H2O (R03968, EC 4.2.1.33). Catalysed by 3-isopropylmalate/(R)-2-methylmalate dehydratase large subunit: P700755_000051; 3-isopropylmalate/(R)-2-methylmalate dehydratase small subunit: P700755_000052. Then: (2R,3S)-3-Isopropylmalate <=> 2-Isopropylmaleate + H2O (R04001, EC 4.2.1.33). Catalysed by 3-isopropylmalate/(R)-2-methylmalate dehydratase large subunit: P700755_000051; 3-isopropylmalate/(R)-2-methylmalate dehydratase small subunit: P700755_000052.
(3) (2R,3S)-3-Isopropylmalate => 4-Methyl-2-oxopentanoate. (2R,3S)-3-Isopropylmalate + NAD+ <=> (2S)-2-Isopropyl-3-oxosuccinate + NADH + H+ (R04426, EC 1.1.1.85). Catalysed by 3-isopropylmalate dehydrogenase: P700755_000053. Then: 4-Methyl-2-oxopentanoate + CO2 <=> (2S)-2-Isopropyl-3-oxosuccinate (R01652). Non-enzymatic.

Ornithine biosynthesis, glutamate => ornithine (module M00028, partly present):
(1) L-Glutamate => N-Acetyl-L-glutamate. Reaction R00259. No gene is listed for this step.
(2) N-Acetyl-L-glutamate => N-Acetyl-L-glutamate 5-phosphate. ATP + N-Acetyl-L-glutamate <=> ADP + N-Acetyl-L-glutamate 5-phosphate (R02649, EC 2.7.2.8). Catalysed by acetylglutamate kinase: P700755_000056.
(3) N-Acetyl-L-glutamate 5-phosphate => N-Acetyl-L-glutamate 5-semialdehyde. N-Acetyl-L-glutamate 5-semialdehyde + Orthophosphate + NADP+ <=> N-Acetyl-L-glutamate 5-phosphate + NADPH + H+ (R03443, EC 1.2.1.38). Catalysed by N-acetyl-gamma-glutamyl-phosphate reductase: P700755_000060.
(4) N-Acetyl-L-glutamate 5-semialdehyde => N-Acetylornithine. N-Acetylornithine + 2-Oxoglutarate <=> N-Acetyl-L-glutamate 5-semialdehyde + L-Glutamate (R02283, EC 2.6.1.11). Catalysed by acetylornithine/N-succinyldiaminopimelate aminotransferase: P700755_000058, P700755_000513.
(5) N-Acetylornithine => L-Ornithine. N-Acetylornithine + H2O <=> Acetate + L-Ornithine (R00669, EC 3.5.1.16). Catalysed by acetylornithine deacetylase: P700755_000055.

Isoleucine biosynthesis, pyruvate => 2-oxobutanoate (module M00535, partly present):
(1) Pyruvate => (R)-2-Methylmalate. Reaction R07399. No gene is listed for this step.
(2) (R)-2-Methylmalate => 2-Methylmaleate. (R)-2-Methylmalate <=> 2-Methylmaleate + H2O (R03896, EC 4.2.1.35). Catalysed by 3-isopropylmalate/(R)-2-methylmalate dehydratase large subunit: P700755_000051; 3-isopropylmalate/(R)-2-methylmalate dehydratase small subunit: P700755_000052.
(3) 2-Methylmaleate => D-erythro-3-Methylmalate. 2-Methylmaleate + H2O <=> D-erythro-3-Methylmalate (R03898, EC 4.2.1.35). Catalysed by 3-isopropylmalate/(R)-2-methylmalate dehydratase large subunit: P700755_000051; 3-isopropylmalate/(R)-2-methylmalate dehydratase small subunit: P700755_000052.
(4) D-erythro-3-Methylmalate => 2-Oxobutanoate. 2-Oxobutanoate + CO2 + NADH + H+ <=> D-erythro-3-Methylmalate + NAD+ (R00994, EC 1.1.1.85). Catalysed by 3-isopropylmalate dehydrogenase: P700755_000053.

Further reactions:
L-Aspartate => 4-Phospho-L-aspartate. ATP + L-Aspartate <=> ADP + 4-Phospho-L-aspartate (R00480, EC 2.7.2.4). Catalysed by aspartate kinase: P700755_002469.
4-Phospho-L-aspartate => L-Aspartate 4-semialdehyde. L-Aspartate 4-semialdehyde + Orthophosphate + NADP+ <=> 4-Phospho-L-aspartate + NADPH + H+ (R02291, EC 1.2.1.11). Catalysed by aspartate-semialdehyde dehydrogenase: P700755_002020.
Links 2-Oxoglutarate + L-Phenylalanine and L-Glutamate + Phenylpyruvate. L-Phenylalanine + 2-Oxoglutarate <=> Phenylpyruvate + L-Glutamate (R00694, EC 2.6.1.1). Catalysed by aspartate aminotransferase: P700755_000395, P700755_002698.
Links 2-Oxoglutarate + L-Tyrosine and L-Glutamate + 3-(4-Hydroxyphenyl)pyruvate. L-Tyrosine + 2-Oxoglutarate <=> 3-(4-Hydroxyphenyl)pyruvate + L-Glutamate (R00734, EC 2.6.1.1). Catalysed by aspartate aminotransferase: P700755_000395, P700755_002698.
2-Oxoglutarate => Succinyl-CoA. 2-Oxoglutarate + CoA + NAD+ <=> Succinyl-CoA + CO2 + NADH + H+ (R08549, EC 1.2.1.105). Catalysed by 2-oxoglutarate dehydrogenase E1 component: P700755_002441; dihydrolipoyl dehydrogenase: P700755_003260, P700755_003352; 2-oxoglutarate dehydrogenase E2 component (dihydrolipoamide succinyltransferase): P700755_000789, P700755_002442, P700755_003187.
2-Oxoadipate => Glutaryl-CoA. 2-Oxoadipate + CoA + NAD+ <=> Glutaryl-CoA + CO2 + NADH + H+ (R01933, EC 1.2.1.-). Catalysed by dihydrolipoyl dehydrogenase: P700755_003260, P700755_003352; 2-oxoglutarate dehydrogenase E2 component (dihydrolipoamide succinyltransferase): P700755_000789, P700755_002442, P700755_003187.
Pyruvate => Acetyl-CoA. Pyruvate + CoA + NAD+ <=> Acetyl-CoA + CO2 + NADH + H+ (R00209, EC 1.2.1.104). Catalysed by pyruvate dehydrogenase E1 component subunit alpha: P700755_002513; pyruvate dehydrogenase E1 component subunit beta: P700755_003072; dihydrolipoyl dehydrogenase: P700755_003260, P700755_003352; pyruvate dehydrogenase E2 component (dihydrolipoyllysine-residue acetyltransferase): P700755_002514.
3-Methyl-2-oxobutanoic acid => 2-Methylpropanoyl-CoA. 3-Methyl-2-oxobutanoic acid + CoA + NAD+ <=> 2-Methylpropanoyl-CoA + CO2 + NADH + H+ (R01210, EC 1.2.1.25). Catalysed by dihydrolipoyl dehydrogenase: P700755_003260, P700755_003352; 2-oxoisovalerate dehydrogenase E1 component: P700755_000488, P700755_000787.
2-Oxobutanoate <=> (S)-2-Aminobutanoate. (S)-2-Aminobutanoate + 2-Oxoglutarate <=> 2-Oxobutanoate + L-Glutamate (R10991, EC 2.6.1.42). Catalysed by branched-chain amino acid aminotransferase: P700755_002557, P700755_003701.
(S)-3-Methyl-2-oxopentanoic acid => (S)-2-Methylbutanoyl-CoA. (S)-3-Methyl-2-oxopentanoic acid + CoA + NAD+ <=> (S)-2-Methylbutanoyl-CoA + CO2 + NADH + H+ (R03171, EC 1.2.1.25). Catalysed by dihydrolipoyl dehydrogenase: P700755_003260, P700755_003352; 2-oxoisovalerate dehydrogenase E1 component: P700755_000488, P700755_000787.
Oxaloacetate <=> L-Aspartate. L-Aspartate + 2-Oxoglutarate <=> Oxaloacetate + L-Glutamate (R00355, EC 2.6.1.1). Catalysed by aspartate aminotransferase: P700755_000395, P700755_002698.
alpha-Isopropylmalate => (2R,3S)-3-Isopropylmalate. (2R,3S)-3-Isopropylmalate <=> alpha-Isopropylmalate (R10170, EC 4.2.1.33). Catalysed by 3-isopropylmalate/(R)-2-methylmalate dehydratase large subunit: P700755_000051; 3-isopropylmalate/(R)-2-methylmalate dehydratase small subunit: P700755_000052.
(2R,3S)-3-Isopropylmalate => 4-Methyl-2-oxopentanoate. (2R,3S)-3-Isopropylmalate + NAD+ <=> 4-Methyl-2-oxopentanoate + CO2 + NADH + H+ (R10052, EC 1.1.1.85). Catalysed by 3-isopropylmalate dehydrogenase: P700755_000053.
4-Methyl-2-oxopentanoate <=> L-Leucine. L-Leucine + 2-Oxoglutarate <=> 4-Methyl-2-oxopentanoate + L-Glutamate (R01090, EC 2.6.1.42). Catalysed by branched-chain amino acid aminotransferase: P700755_002557, P700755_003701.
4-Methyl-2-oxopentanoate => 3-Methylbutanoyl-CoA. 4-Methyl-2-oxopentanoate + CoA + NAD+ <=> 3-Methylbutanoyl-CoA + CO2 + NADH + H+ (R01651, EC 1.2.1.25). Catalysed by dihydrolipoyl dehydrogenase: P700755_003260, P700755_003352; 2-oxoisovalerate dehydrogenase E1 component: P700755_000488, P700755_000787.
2-(2'-Methylthio)ethylmalic acid <=> 3-(2'-Methylthio)ethylmalic acid (R08620, EC 4.2.1.170). Catalysed by 3-isopropylmalate/(R)-2-methylmalate dehydratase large subunit: P700755_000051.
Links 2-Oxo-5-methylthiopentanoic acid and Homomethionine. 2-Oxo-5-methylthiopentanoic acid + L-Amino acid <=> Homomethionine + 2-Oxo acid (R08622, EC 2.6.1.-). Catalysed by branched-chain amino acid aminotransferase: P700755_002557, P700755_003701.
2-(3'-Methylthio)propylmalic acid <=> 3-(3'-Methylthio)propylmalic acid (R08624, EC 4.2.1.170). Catalysed by 3-isopropylmalate/(R)-2-methylmalate dehydratase large subunit: P700755_000051.
Links 2-Oxo-6-methylthiohexanoic acid and Dihomomethionine. 2-Oxo-6-methylthiohexanoic acid + L-Amino acid <=> Dihomomethionine + 2-Oxo acid (R08626, EC 2.6.1.-). Catalysed by branched-chain amino acid aminotransferase: P700755_002557, P700755_003701.
2-(4'-Methylthio)butylmalic acid <=> 3-(4'-Methylthio)butylmalic acid (R08628, EC 4.2.1.170). Catalysed by 3-isopropylmalate/(R)-2-methylmalate dehydratase large subunit: P700755_000051.
2-(5'-Methylthio)pentylmalic acid <=> 3-(5'-Methylthio)pentylmalic acid (R08634, EC 4.2.1.170). Catalysed by 3-isopropylmalate/(R)-2-methylmalate dehydratase large subunit: P700755_000051.
2-(6'-Methylthio)hexylmalic acid <=> 3-(6'-Methylthio)hexylmalic acid (R08641, EC 4.2.1.170). Catalysed by 3-isopropylmalate/(R)-2-methylmalate dehydratase large subunit: P700755_000051.
2-(7'-Methylthio)heptylmalic acid <=> 3-(7'-Methylthio)heptylmalic acid (R08645, EC 4.2.1.170). Catalysed by 3-isopropylmalate/(R)-2-methylmalate dehydratase large subunit: P700755_000051.

Modules complete in this genome:
Valine/isoleucine biosynthesis, pyruvate => valine / 2-oxobutanoate => isoleucine (M00019)
Citrate cycle, first carbon oxidation, oxaloacetate => 2-oxoglutarate (M00010)
Citrate cycle, second carbon oxidation, 2-oxoglutarate => oxaloacetate (M00011)
Leucine biosynthesis, 2-oxoisovalerate => 2-oxoisocaproate (M00432)
Pyruvate oxidation, pyruvate => acetyl-CoA (M00307)
